Citric Acid Cycle in Mycobacterium tuberculosis H37Rv
Subsystem of sMtb_BiGG_Identifiers (Braden-Griebel/mycogeneexplorer), a genome-scale metabolic model of Mycobacterium tuberculosis H37Rv. It holds 10 reactions and 15 genes.
The model file names no subsystems; reactions are grouped by the subsystem or pathway that their identifiers have in BiGG, VMH, KEGG or MetaCyc, so a group may be only a fragment of its pathway.

reaction | equation | compartment | EC | gene rule | PMID
succinyl-CoA synthetase (ADP-forming) | ADP + Orthophosphate + Succinyl-CoA <=> ATP + CoA + Succinate | cytosol | 6.2.1.5 | sucD and sucC | -
fumarase | Fumarate + H2O <=> (S)-Malate | cytosol | 4.2.1.2 | fum | -
malate dehydrogenase | (S)-Malate + NAD+ <=> H+ + NADH + Oxaloacetate | cytosol | 1.1.1.299, 1.1.1.37 | mdh | -
citrate synthase | Acetyl-CoA + H2O + Oxaloacetate => Citrate + CoA | cytosol | 2.3.3.1, 2.3.3.16, 2.3.3.3 | gltA2 or citA | -
Citrate lyase | Citrate => Acetate + Oxaloacetate | cytosol | 4.1.3.6 | Rv3075c or citE | -
aconitase (half-reaction A, Citrate hydro-lyase) | Citrate <=> cis-Aconitate + H2O | cytosol | 4.2.1.3 | acn | -
aconitase (half-reaction B, Isocitrate hydro-lyase) | cis-Aconitate + H2O <=> Isocitrate | cytosol | 4.2.1.3 | acn | -
isocitrate dehydrogenase (NADP) | Isocitrate + NADP+ => 2-Oxoglutarate + CO2 + H+ + NADPH | cytosol | 1.1.1.42 | icd1 or icd2 | -
2-oxoglutarate decarboxylase | 2-Oxoglutarate => CO2 + Succinate semialdehyde | cytosol | 4.1.1.71 | Rv1248c or menD | -
MNXR84838 | CO2 + 2 Reduced ferredoxin + 2 H+ + Succinyl-CoA <=> 2-Oxoglutarate + CoA + 2 Oxidized ferredoxin | cytosol | - | Rv1248c or (Rv2454c and Rv2455c) | -

Genes: icd1, icd2, sucD, sucC, mdh, fum, gltA2, citA, Rv3075c, citE, acn, Rv1248c, menD, Rv2454c, Rv2455c